Inositol phosphate metabolism in Saccharomyces cerevisiae S288C (part 2 of 3)
Subsystem of ecYeastGEM_Std (SysBioChalmers/workshops), a genome-scale metabolic model of Saccharomyces cerevisiae S288C. It holds 371 reactions and 22 genes.

reaction | equation | compartment | EC | gene rule | PMID
r_3142No1: PI 3-P phosphatase (1-18:0, 2-18:1), Golgi membrane (No1) | H2O [Golgi membrane] + 1-phosphatidyl-1D-myo-inositol 3-phosphate (1-18:0, 2-18:1) [Golgi membrane] + 3.3347e-07 prot_P32368 [cytoplasm] -> phosphate [Golgi membrane] + 1-phosphatidyl-1D-myo-inositol (1-18:0, 2-18:1) [Golgi membrane] | several | - | SAC1 [YKL212W] | -
r_2842No1: phosphatidylinositol 4-kinase (1-18:0, 2-18:1), Golgi membrane (No1) | ATP [Golgi membrane] + 1-phosphatidyl-1D-myo-inositol (1-18:0, 2-18:1) [Golgi membrane] + 0.00010028 prot_P39104 [cytoplasm] + 0.00010028 prot_Q06389 [cytoplasm] -> H+ [Golgi membrane] + ADP [Golgi membrane] + 1-phosphatidyl-1D-myo-inositol 4-phosphate (1-18:0, 2-18:1) [Golgi membrane] | several | - | FRQ1 [YDR373W] and PIK1 [YNL267W] | -
r_3174No1: PI 4-P phosphatase (1-18:0, 2-18:1), Golgi membrane (No1) | H2O [Golgi membrane] + 1-phosphatidyl-1D-myo-inositol 4-phosphate (1-18:0, 2-18:1) [Golgi membrane] + 3.3347e-07 prot_P32368 [cytoplasm] -> phosphate [Golgi membrane] + 1-phosphatidyl-1D-myo-inositol (1-18:0, 2-18:1) [Golgi membrane] | several | - | SAC1 [YKL212W] | -
r_3143No1: PI 3-P phosphatase (1-18:1, 2-18:1), Golgi membrane (No1) | H2O [Golgi membrane] + 1-phosphatidyl-1D-myo-inositol 3-phosphate (1-18:1, 2-18:1) [Golgi membrane] + 3.3347e-07 prot_P32368 [cytoplasm] -> phosphate [Golgi membrane] + 1-phosphatidyl-1D-myo-inositol (1-18:1, 2-18:1) [Golgi membrane] | several | - | SAC1 [YKL212W] | -
r_2843No1: phosphatidylinositol 4-kinase (1-18:1, 2-18:1), Golgi membrane (No1) | ATP [Golgi membrane] + 1-phosphatidyl-1D-myo-inositol (1-18:1, 2-18:1) [Golgi membrane] + 0.00010028 prot_P39104 [cytoplasm] + 0.00010028 prot_Q06389 [cytoplasm] -> H+ [Golgi membrane] + ADP [Golgi membrane] + 1-phosphatidyl-1D-myo-inositol 4-phosphate (1-18:1, 2-18:1) [Golgi membrane] | several | - | FRQ1 [YDR373W] and PIK1 [YNL267W] | -
r_3175No1: PI 4-P phosphatase (1-18:1, 2-18:1), Golgi membrane (No1) | H2O [Golgi membrane] + 1-phosphatidyl-1D-myo-inositol 4-phosphate (1-18:1, 2-18:1) [Golgi membrane] + 3.3347e-07 prot_P32368 [cytoplasm] -> phosphate [Golgi membrane] + 1-phosphatidyl-1D-myo-inositol (1-18:1, 2-18:1) [Golgi membrane] | several | - | SAC1 [YKL212W] | -
arm_r_3176: PI 3,5-P2 phosphatase (1-16:0, 2-16:1), cell envelope (arm) | H2O + 1-phosphatidyl-1D-myo-inositol 3,5-bisphosphate (1-16:0, 2-16:1) -> pmet_r_3176 | cell envelope | - | INP52 [YNL106C] or INP53 [YOR109W] | -
r_3176No1: PI 3,5-P2 phosphatase (1-16:0, 2-16:1), cell envelope (No1) | 2.5253e-05 prot_P50942 [cytoplasm] + pmet_r_3176 [cell envelope] -> 1-phosphatidyl-1D-myo-inositol 3-phosphate (1-16:0, 2-16:1) [cell envelope] + phosphate [cell envelope] | several | - | INP52 [YNL106C] | -
arm_r_3112: PI 3-P phosphatase (1-16:0, 2-16:1), cell envelope (arm) | H2O + 1-phosphatidyl-1D-myo-inositol 3-phosphate (1-16:0, 2-16:1) -> pmet_r_3112 | cell envelope | - | INP52 [YNL106C] or INP53 [YOR109W] | -
r_3112No1: PI 3-P phosphatase (1-16:0, 2-16:1), cell envelope (No1) | pmet_r_3112 [cell envelope] + 2.5253e-05 prot_P50942 [cytoplasm] -> 1-phosphatidyl-1D-myo-inositol (1-16:0, 2-16:1) [cell envelope] + phosphate [cell envelope] | several | - | INP52 [YNL106C] | -
arm_r_2820: phosphatidylinositol 4-kinase (1-16:0, 2-16:1), cell envelope (arm) | ATP + 1-phosphatidyl-1D-myo-inositol (1-16:0, 2-16:1) -> pmet_r_2820 | cell envelope | - | LSB6 [YJL100W] or STT4 [YLR305C] | -
r_2820No1: phosphatidylinositol 4-kinase (1-16:0, 2-16:1), cell envelope (No1) | pmet_r_2820 [cell envelope] + 0.00010028 prot_P42951 [cytoplasm] -> H+ [cell envelope] + ADP [cell envelope] + 1-phosphatidyl-1D-myo-inositol 4-phosphate (1-16:0, 2-16:1) [cell envelope] | several | - | LSB6 [YJL100W] | -
r_2868No1: PI 4-P 5-kinase (1-16:0, 2-16:1), cell envelope (No1) | ATP [cell envelope] + 1-phosphatidyl-1D-myo-inositol 4-phosphate (1-16:0, 2-16:1) [cell envelope] + 0.00015525 prot_P38994 [cytoplasm] -> H+ [cell envelope] + ADP [cell envelope] + 1-phosphatidyl-1D-myo-inositol 4,5-bisphosphate (1-16:0, 2-16:1) [cell envelope] | several | - | MSS4 [YDR208W] | -
arm_r_3192: PI 4,5-P2 phosphatase (1-16:0, 2-16:1), cell envelope (arm) | 1-phosphatidyl-1D-myo-inositol 4,5-bisphosphate (1-16:0, 2-16:1) + H2O -> pmet_r_3192 | cell envelope | - | INP51 [YIL002C] or INP52 [YNL106C] or INP53 [YOR109W] | -
r_3192No1: PI 4,5-P2 phosphatase (1-16:0, 2-16:1), cell envelope (No1) | pmet_r_3192 [cell envelope] + 2.5253e-05 prot_P40559 [cytoplasm] -> 1-phosphatidyl-1D-myo-inositol 4-phosphate (1-16:0, 2-16:1) [cell envelope] + phosphate [cell envelope] | several | - | INP51 [YIL002C] | -
arm_r_3144: PI 4-P phosphatase (1-16:0, 2-16:1), cell envelope (arm) | 1-phosphatidyl-1D-myo-inositol 4-phosphate (1-16:0, 2-16:1) + H2O -> pmet_r_3144 | cell envelope | - | INP52 [YNL106C] or INP53 [YOR109W] | -
r_3144No1: PI 4-P phosphatase (1-16:0, 2-16:1), cell envelope (No1) | 2.5253e-05 prot_P50942 [cytoplasm] + pmet_r_3144 [cell envelope] -> 1-phosphatidyl-1D-myo-inositol (1-16:0, 2-16:1) [cell envelope] + phosphate [cell envelope] | several | - | INP52 [YNL106C] | -
r_3144No2: PI 4-P phosphatase (1-16:0, 2-16:1), cell envelope (No2) | 2.5253e-05 prot_Q12271 [cytoplasm] + pmet_r_3144 [cell envelope] -> 1-phosphatidyl-1D-myo-inositol (1-16:0, 2-16:1) [cell envelope] + phosphate [cell envelope] | several | - | INP53 [YOR109W] | -
r_3192No2: PI 4,5-P2 phosphatase (1-16:0, 2-16:1), cell envelope (No2) | 2.5253e-05 prot_P50942 [cytoplasm] + pmet_r_3192 [cell envelope] -> 1-phosphatidyl-1D-myo-inositol 4-phosphate (1-16:0, 2-16:1) [cell envelope] + phosphate [cell envelope] | several | - | INP52 [YNL106C] | -
r_3192No3: PI 4,5-P2 phosphatase (1-16:0, 2-16:1), cell envelope (No3) | 2.5253e-05 prot_Q12271 [cytoplasm] + pmet_r_3192 [cell envelope] -> 1-phosphatidyl-1D-myo-inositol 4-phosphate (1-16:0, 2-16:1) [cell envelope] + phosphate [cell envelope] | several | - | INP53 [YOR109W] | -
r_2820No2: phosphatidylinositol 4-kinase (1-16:0, 2-16:1), cell envelope (No2) | pmet_r_2820 [cell envelope] + 0.00010028 prot_P37297 [cytoplasm] -> H+ [cell envelope] + ADP [cell envelope] + 1-phosphatidyl-1D-myo-inositol 4-phosphate (1-16:0, 2-16:1) [cell envelope] | several | - | STT4 [YLR305C] | -
r_3112No2: PI 3-P phosphatase (1-16:0, 2-16:1), cell envelope (No2) | pmet_r_3112 [cell envelope] + 2.5253e-05 prot_Q12271 [cytoplasm] -> 1-phosphatidyl-1D-myo-inositol (1-16:0, 2-16:1) [cell envelope] + phosphate [cell envelope] | several | - | INP53 [YOR109W] | -
r_3176No2: PI 3,5-P2 phosphatase (1-16:0, 2-16:1), cell envelope (No2) | 2.5253e-05 prot_Q12271 [cytoplasm] + pmet_r_3176 [cell envelope] -> 1-phosphatidyl-1D-myo-inositol 3-phosphate (1-16:0, 2-16:1) [cell envelope] + phosphate [cell envelope] | several | - | INP53 [YOR109W] | -
arm_r_3177: PI 3,5-P2 phosphatase (1-16:1, 2-16:1), cell envelope (arm) | H2O + 1-phosphatidyl-1D-myo-inositol 3,5-bisphosphate (1-16:1, 2-16:1) -> pmet_r_3177 | cell envelope | - | INP52 [YNL106C] or INP53 [YOR109W] | -
r_3177No1: PI 3,5-P2 phosphatase (1-16:1, 2-16:1), cell envelope (No1) | 2.5253e-05 prot_P50942 [cytoplasm] + pmet_r_3177 [cell envelope] -> phosphate [cell envelope] + 1-phosphatidyl-1D-myo-inositol 3-phosphate (1-16:1, 2-16:1) [cell envelope] | several | - | INP52 [YNL106C] | -
arm_r_3113: PI 3-P phosphatase (1-16:1, 2-16:1), cell envelope (arm) | H2O + 1-phosphatidyl-1D-myo-inositol 3-phosphate (1-16:1, 2-16:1) -> pmet_r_3113 | cell envelope | - | INP52 [YNL106C] or INP53 [YOR109W] | -
r_3113No1: PI 3-P phosphatase (1-16:1, 2-16:1), cell envelope (No1) | 2.5253e-05 prot_P50942 [cytoplasm] + pmet_r_3113 [cell envelope] -> 1-phosphatidyl-1D-myo-inositol (1-16:1, 2-16:1) [cell envelope] + phosphate [cell envelope] | several | - | INP52 [YNL106C] | -
arm_r_2821: phosphatidylinositol 4-kinase (1-16:1, 2-16:1), cell envelope (arm) | ATP + 1-phosphatidyl-1D-myo-inositol (1-16:1, 2-16:1) -> pmet_r_2821 | cell envelope | - | LSB6 [YJL100W] or STT4 [YLR305C] | -
r_2821No1: phosphatidylinositol 4-kinase (1-16:1, 2-16:1), cell envelope (No1) | 0.00010028 prot_P42951 [cytoplasm] + pmet_r_2821 [cell envelope] -> H+ [cell envelope] + ADP [cell envelope] + 1-phosphatidyl-1D-myo-inositol 4-phosphate (1-16:1, 2-16:1) [cell envelope] | several | - | LSB6 [YJL100W] | -
r_2869No1: PI 4-P 5-kinase (1-16:1, 2-16:1), cell envelope (No1) | ATP [cell envelope] + 1-phosphatidyl-1D-myo-inositol 4-phosphate (1-16:1, 2-16:1) [cell envelope] + 0.00015525 prot_P38994 [cytoplasm] -> H+ [cell envelope] + ADP [cell envelope] + 1-phosphatidyl-1D-myo-inositol 4,5-bisphosphate (1-16:1, 2-16:1) [cell envelope] | several | - | MSS4 [YDR208W] | -
arm_r_3193: PI 4,5-P2 phosphatase (1-16:1, 2-16:1), cell envelope (arm) | 1-phosphatidyl-1D-myo-inositol 4,5-bisphosphate (1-16:1, 2-16:1) + H2O -> pmet_r_3193 | cell envelope | - | INP51 [YIL002C] or INP52 [YNL106C] or INP53 [YOR109W] | -
r_3193No1: PI 4,5-P2 phosphatase (1-16:1, 2-16:1), cell envelope (No1) | 2.5253e-05 prot_P40559 [cytoplasm] + pmet_r_3193 [cell envelope] -> 1-phosphatidyl-1D-myo-inositol 4-phosphate (1-16:1, 2-16:1) [cell envelope] + phosphate [cell envelope] | several | - | INP51 [YIL002C] | -
arm_r_3145: PI 4-P phosphatase (1-16:1, 2-16:1), cell envelope (arm) | 1-phosphatidyl-1D-myo-inositol 4-phosphate (1-16:1, 2-16:1) + H2O -> pmet_r_3145 | cell envelope | - | INP52 [YNL106C] or INP53 [YOR109W] | -
r_3145No1: PI 4-P phosphatase (1-16:1, 2-16:1), cell envelope (No1) | 2.5253e-05 prot_P50942 [cytoplasm] + pmet_r_3145 [cell envelope] -> 1-phosphatidyl-1D-myo-inositol (1-16:1, 2-16:1) [cell envelope] + phosphate [cell envelope] | several | - | INP52 [YNL106C] | -
r_3145No2: PI 4-P phosphatase (1-16:1, 2-16:1), cell envelope (No2) | 2.5253e-05 prot_Q12271 [cytoplasm] + pmet_r_3145 [cell envelope] -> 1-phosphatidyl-1D-myo-inositol (1-16:1, 2-16:1) [cell envelope] + phosphate [cell envelope] | several | - | INP53 [YOR109W] | -
r_3193No2: PI 4,5-P2 phosphatase (1-16:1, 2-16:1), cell envelope (No2) | 2.5253e-05 prot_P50942 [cytoplasm] + pmet_r_3193 [cell envelope] -> 1-phosphatidyl-1D-myo-inositol 4-phosphate (1-16:1, 2-16:1) [cell envelope] + phosphate [cell envelope] | several | - | INP52 [YNL106C] | -
r_3193No3: PI 4,5-P2 phosphatase (1-16:1, 2-16:1), cell envelope (No3) | 2.5253e-05 prot_Q12271 [cytoplasm] + pmet_r_3193 [cell envelope] -> 1-phosphatidyl-1D-myo-inositol 4-phosphate (1-16:1, 2-16:1) [cell envelope] + phosphate [cell envelope] | several | - | INP53 [YOR109W] | -
r_2821No2: phosphatidylinositol 4-kinase (1-16:1, 2-16:1), cell envelope (No2) | 0.00010028 prot_P37297 [cytoplasm] + pmet_r_2821 [cell envelope] -> H+ [cell envelope] + ADP [cell envelope] + 1-phosphatidyl-1D-myo-inositol 4-phosphate (1-16:1, 2-16:1) [cell envelope] | several | - | STT4 [YLR305C] | -
r_3113No2: PI 3-P phosphatase (1-16:1, 2-16:1), cell envelope (No2) | 2.5253e-05 prot_Q12271 [cytoplasm] + pmet_r_3113 [cell envelope] -> 1-phosphatidyl-1D-myo-inositol (1-16:1, 2-16:1) [cell envelope] + phosphate [cell envelope] | several | - | INP53 [YOR109W] | -
r_3177No2: PI 3,5-P2 phosphatase (1-16:1, 2-16:1), cell envelope (No2) | 2.5253e-05 prot_Q12271 [cytoplasm] + pmet_r_3177 [cell envelope] -> phosphate [cell envelope] + 1-phosphatidyl-1D-myo-inositol 3-phosphate (1-16:1, 2-16:1) [cell envelope] | several | - | INP53 [YOR109W] | -
arm_r_3178: PI 3,5-P2 phosphatase (1-18:0, 2-16:1), cell envelope (arm) | H2O + 1-phosphatidyl-1D-myo-inositol 3,5-bisphosphate (1-18:0, 2-16:1) -> pmet_r_3178 | cell envelope | - | INP52 [YNL106C] or INP53 [YOR109W] | -
r_3178No1: PI 3,5-P2 phosphatase (1-18:0, 2-16:1), cell envelope (No1) | 2.5253e-05 prot_P50942 [cytoplasm] + pmet_r_3178 [cell envelope] -> phosphate [cell envelope] + 1-phosphatidyl-1D-myo-inositol 3-phosphate (1-18:0, 2-16:1) [cell envelope] | several | - | INP52 [YNL106C] | -
arm_r_3114: PI 3-P phosphatase (1-18:0, 2-16:1), cell envelope (arm) | H2O + 1-phosphatidyl-1D-myo-inositol 3-phosphate (1-18:0, 2-16:1) -> pmet_r_3114 | cell envelope | - | INP52 [YNL106C] or INP53 [YOR109W] | -
r_3114No1: PI 3-P phosphatase (1-18:0, 2-16:1), cell envelope (No1) | 2.5253e-05 prot_P50942 [cytoplasm] + pmet_r_3114 [cell envelope] -> 1-phosphatidyl-1D-myo-inositol (1-18:0, 2-16:1) [cell envelope] + phosphate [cell envelope] | several | - | INP52 [YNL106C] | -
arm_r_2822: phosphatidylinositol 4-kinase (1-18:0, 2-16:1), cell envelope (arm) | ATP + 1-phosphatidyl-1D-myo-inositol (1-18:0, 2-16:1) -> pmet_r_2822 | cell envelope | - | LSB6 [YJL100W] or STT4 [YLR305C] | -
r_2822No1: phosphatidylinositol 4-kinase (1-18:0, 2-16:1), cell envelope (No1) | 0.00010028 prot_P42951 [cytoplasm] + pmet_r_2822 [cell envelope] -> H+ [cell envelope] + ADP [cell envelope] + 1-phosphatidyl-1D-myo-inositol 4-phosphate (1-18:0, 2-16:1) [cell envelope] | several | - | LSB6 [YJL100W] | -
r_2870No1: PI 4-P 5-kinase (1-18:0, 2-16:1), cell envelope (No1) | ATP [cell envelope] + 1-phosphatidyl-1D-myo-inositol 4-phosphate (1-18:0, 2-16:1) [cell envelope] + 0.00015525 prot_P38994 [cytoplasm] -> H+ [cell envelope] + ADP [cell envelope] + 1-phosphatidyl-1D-myo-inositol 4,5-bisphosphate (1-18:0, 2-16:1) [cell envelope] | several | - | MSS4 [YDR208W] | -
arm_r_3194: PI 4,5-P2 phosphatase (1-18:0, 2-16:1), cell envelope (arm) | 1-phosphatidyl-1D-myo-inositol 4,5-bisphosphate (1-18:0, 2-16:1) + H2O -> pmet_r_3194 | cell envelope | - | INP51 [YIL002C] or INP52 [YNL106C] or INP53 [YOR109W] | -
r_3194No1: PI 4,5-P2 phosphatase (1-18:0, 2-16:1), cell envelope (No1) | 2.5253e-05 prot_P40559 [cytoplasm] + pmet_r_3194 [cell envelope] -> 1-phosphatidyl-1D-myo-inositol 4-phosphate (1-18:0, 2-16:1) [cell envelope] + phosphate [cell envelope] | several | - | INP51 [YIL002C] | -
arm_r_3146: PI 4-P phosphatase (1-18:0, 2-16:1), cell envelope (arm) | 1-phosphatidyl-1D-myo-inositol 4-phosphate (1-18:0, 2-16:1) + H2O -> pmet_r_3146 | cell envelope | - | INP52 [YNL106C] or INP53 [YOR109W] | -
r_3146No1: PI 4-P phosphatase (1-18:0, 2-16:1), cell envelope (No1) | 2.5253e-05 prot_P50942 [cytoplasm] + pmet_r_3146 [cell envelope] -> 1-phosphatidyl-1D-myo-inositol (1-18:0, 2-16:1) [cell envelope] + phosphate [cell envelope] | several | - | INP52 [YNL106C] | -
r_3146No2: PI 4-P phosphatase (1-18:0, 2-16:1), cell envelope (No2) | 2.5253e-05 prot_Q12271 [cytoplasm] + pmet_r_3146 [cell envelope] -> 1-phosphatidyl-1D-myo-inositol (1-18:0, 2-16:1) [cell envelope] + phosphate [cell envelope] | several | - | INP53 [YOR109W] | -
r_3194No2: PI 4,5-P2 phosphatase (1-18:0, 2-16:1), cell envelope (No2) | 2.5253e-05 prot_P50942 [cytoplasm] + pmet_r_3194 [cell envelope] -> 1-phosphatidyl-1D-myo-inositol 4-phosphate (1-18:0, 2-16:1) [cell envelope] + phosphate [cell envelope] | several | - | INP52 [YNL106C] | -
r_3194No3: PI 4,5-P2 phosphatase (1-18:0, 2-16:1), cell envelope (No3) | 2.5253e-05 prot_Q12271 [cytoplasm] + pmet_r_3194 [cell envelope] -> 1-phosphatidyl-1D-myo-inositol 4-phosphate (1-18:0, 2-16:1) [cell envelope] + phosphate [cell envelope] | several | - | INP53 [YOR109W] | -
r_2822No2: phosphatidylinositol 4-kinase (1-18:0, 2-16:1), cell envelope (No2) | 0.00010028 prot_P37297 [cytoplasm] + pmet_r_2822 [cell envelope] -> H+ [cell envelope] + ADP [cell envelope] + 1-phosphatidyl-1D-myo-inositol 4-phosphate (1-18:0, 2-16:1) [cell envelope] | several | - | STT4 [YLR305C] | -
r_3114No2: PI 3-P phosphatase (1-18:0, 2-16:1), cell envelope (No2) | 2.5253e-05 prot_Q12271 [cytoplasm] + pmet_r_3114 [cell envelope] -> 1-phosphatidyl-1D-myo-inositol (1-18:0, 2-16:1) [cell envelope] + phosphate [cell envelope] | several | - | INP53 [YOR109W] | -
r_3178No2: PI 3,5-P2 phosphatase (1-18:0, 2-16:1), cell envelope (No2) | 2.5253e-05 prot_Q12271 [cytoplasm] + pmet_r_3178 [cell envelope] -> phosphate [cell envelope] + 1-phosphatidyl-1D-myo-inositol 3-phosphate (1-18:0, 2-16:1) [cell envelope] | several | - | INP53 [YOR109W] | -
arm_r_3179: PI 3,5-P2 phosphatase (1-18:1, 2-16:1), cell envelope (arm) | H2O + 1-phosphatidyl-1D-myo-inositol 3,5-bisphosphate (1-18:1, 2-16:1) -> pmet_r_3179 | cell envelope | - | INP52 [YNL106C] or INP53 [YOR109W] | -
r_3179No1: PI 3,5-P2 phosphatase (1-18:1, 2-16:1), cell envelope (No1) | 2.5253e-05 prot_P50942 [cytoplasm] + pmet_r_3179 [cell envelope] -> phosphate [cell envelope] + 1-phosphatidyl-1D-myo-inositol 3-phosphate (1-18:1, 2-16:1) [cell envelope] | several | - | INP52 [YNL106C] | -
arm_r_3115: PI 3-P phosphatase (1-18:1, 2-16:1), cell envelope (arm) | H2O + 1-phosphatidyl-1D-myo-inositol 3-phosphate (1-18:1, 2-16:1) -> pmet_r_3115 | cell envelope | - | INP52 [YNL106C] or INP53 [YOR109W] | -
r_3115No1: PI 3-P phosphatase (1-18:1, 2-16:1), cell envelope (No1) | 2.5253e-05 prot_P50942 [cytoplasm] + pmet_r_3115 [cell envelope] -> 1-phosphatidyl-1D-myo-inositol (1-18:1, 2-16:1) [cell envelope] + phosphate [cell envelope] | several | - | INP52 [YNL106C] | -
arm_r_2823: phosphatidylinositol 4-kinase (1-18:1, 2-16:1), cell envelope (arm) | ATP + 1-phosphatidyl-1D-myo-inositol (1-18:1, 2-16:1) -> pmet_r_2823 | cell envelope | - | LSB6 [YJL100W] or STT4 [YLR305C] | -
r_2823No1: phosphatidylinositol 4-kinase (1-18:1, 2-16:1), cell envelope (No1) | 0.00010028 prot_P42951 [cytoplasm] + pmet_r_2823 [cell envelope] -> H+ [cell envelope] + ADP [cell envelope] + 1-phosphatidyl-1D-myo-inositol 4-phosphate (1-18:1, 2-16:1) [cell envelope] | several | - | LSB6 [YJL100W] | -
r_2871No1: PI 4-P 5-kinase (1-18:1, 2-16:1), cell envelope (No1) | ATP [cell envelope] + 1-phosphatidyl-1D-myo-inositol 4-phosphate (1-18:1, 2-16:1) [cell envelope] + 0.00015525 prot_P38994 [cytoplasm] -> H+ [cell envelope] + ADP [cell envelope] + 1-phosphatidyl-1D-myo-inositol 4,5-bisphosphate (1-18:1, 2-16:1) [cell envelope] | several | - | MSS4 [YDR208W] | -
arm_r_3195: PI 4,5-P2 phosphatase (1-18:1, 2-16:1), cell envelope (arm) | 1-phosphatidyl-1D-myo-inositol 4,5-bisphosphate (1-18:1, 2-16:1) + H2O -> pmet_r_3195 | cell envelope | - | INP51 [YIL002C] or INP52 [YNL106C] or INP53 [YOR109W] | -
r_3195No1: PI 4,5-P2 phosphatase (1-18:1, 2-16:1), cell envelope (No1) | 2.5253e-05 prot_P40559 [cytoplasm] + pmet_r_3195 [cell envelope] -> 1-phosphatidyl-1D-myo-inositol 4-phosphate (1-18:1, 2-16:1) [cell envelope] + phosphate [cell envelope] | several | - | INP51 [YIL002C] | -
arm_r_3147: PI 4-P phosphatase (1-18:1, 2-16:1), cell envelope (arm) | 1-phosphatidyl-1D-myo-inositol 4-phosphate (1-18:1, 2-16:1) + H2O -> pmet_r_3147 | cell envelope | - | INP52 [YNL106C] or INP53 [YOR109W] | -
r_3147No1: PI 4-P phosphatase (1-18:1, 2-16:1), cell envelope (No1) | 2.5253e-05 prot_P50942 [cytoplasm] + pmet_r_3147 [cell envelope] -> 1-phosphatidyl-1D-myo-inositol (1-18:1, 2-16:1) [cell envelope] + phosphate [cell envelope] | several | - | INP52 [YNL106C] | -
r_3147No2: PI 4-P phosphatase (1-18:1, 2-16:1), cell envelope (No2) | 2.5253e-05 prot_Q12271 [cytoplasm] + pmet_r_3147 [cell envelope] -> 1-phosphatidyl-1D-myo-inositol (1-18:1, 2-16:1) [cell envelope] + phosphate [cell envelope] | several | - | INP53 [YOR109W] | -
r_3195No2: PI 4,5-P2 phosphatase (1-18:1, 2-16:1), cell envelope (No2) | 2.5253e-05 prot_P50942 [cytoplasm] + pmet_r_3195 [cell envelope] -> 1-phosphatidyl-1D-myo-inositol 4-phosphate (1-18:1, 2-16:1) [cell envelope] + phosphate [cell envelope] | several | - | INP52 [YNL106C] | -
r_3195No3: PI 4,5-P2 phosphatase (1-18:1, 2-16:1), cell envelope (No3) | 2.5253e-05 prot_Q12271 [cytoplasm] + pmet_r_3195 [cell envelope] -> 1-phosphatidyl-1D-myo-inositol 4-phosphate (1-18:1, 2-16:1) [cell envelope] + phosphate [cell envelope] | several | - | INP53 [YOR109W] | -
r_2823No2: phosphatidylinositol 4-kinase (1-18:1, 2-16:1), cell envelope (No2) | 0.00010028 prot_P37297 [cytoplasm] + pmet_r_2823 [cell envelope] -> H+ [cell envelope] + ADP [cell envelope] + 1-phosphatidyl-1D-myo-inositol 4-phosphate (1-18:1, 2-16:1) [cell envelope] | several | - | STT4 [YLR305C] | -
r_3115No2: PI 3-P phosphatase (1-18:1, 2-16:1), cell envelope (No2) | 2.5253e-05 prot_Q12271 [cytoplasm] + pmet_r_3115 [cell envelope] -> 1-phosphatidyl-1D-myo-inositol (1-18:1, 2-16:1) [cell envelope] + phosphate [cell envelope] | several | - | INP53 [YOR109W] | -
r_3179No2: PI 3,5-P2 phosphatase (1-18:1, 2-16:1), cell envelope (No2) | 2.5253e-05 prot_Q12271 [cytoplasm] + pmet_r_3179 [cell envelope] -> phosphate [cell envelope] + 1-phosphatidyl-1D-myo-inositol 3-phosphate (1-18:1, 2-16:1) [cell envelope] | several | - | INP53 [YOR109W] | -
arm_r_3180: PI 3,5-P2 phosphatase (1-16:0, 2-18:1), cell envelope (arm) | H2O + 1-phosphatidyl-1D-myo-inositol 3,5-bisphosphate (1-16:0, 2-18:1) -> pmet_r_3180 | cell envelope | - | INP52 [YNL106C] or INP53 [YOR109W] | -
r_3180No1: PI 3,5-P2 phosphatase (1-16:0, 2-18:1), cell envelope (No1) | 2.5253e-05 prot_P50942 [cytoplasm] + pmet_r_3180 [cell envelope] -> phosphate [cell envelope] + 1-phosphatidyl-1D-myo-inositol 3-phosphate (1-16:0, 2-18:1) [cell envelope] | several | - | INP52 [YNL106C] | -
arm_r_3116: PI 3-P phosphatase (1-16:0, 2-18:1), cell envelope (arm) | H2O + 1-phosphatidyl-1D-myo-inositol 3-phosphate (1-16:0, 2-18:1) -> pmet_r_3116 | cell envelope | - | INP52 [YNL106C] or INP53 [YOR109W] | -
r_3116No1: PI 3-P phosphatase (1-16:0, 2-18:1), cell envelope (No1) | 2.5253e-05 prot_P50942 [cytoplasm] + pmet_r_3116 [cell envelope] -> 1-phosphatidyl-1D-myo-inositol (1-16:0, 2-18:1) [cell envelope] + phosphate [cell envelope] | several | - | INP52 [YNL106C] | -
arm_r_2824: phosphatidylinositol 4-kinase (1-16:0, 2-18:1), cell envelope (arm) | ATP + 1-phosphatidyl-1D-myo-inositol (1-16:0, 2-18:1) -> pmet_r_2824 | cell envelope | - | LSB6 [YJL100W] or STT4 [YLR305C] | -
r_2824No1: phosphatidylinositol 4-kinase (1-16:0, 2-18:1), cell envelope (No1) | 0.00010028 prot_P42951 [cytoplasm] + pmet_r_2824 [cell envelope] -> H+ [cell envelope] + ADP [cell envelope] + 1-phosphatidyl-1D-myo-inositol 4-phosphate (1-16:0, 2-18:1) [cell envelope] | several | - | LSB6 [YJL100W] | -
r_2872No1: PI 4-P 5-kinase (1-16:0, 2-18:1), cell envelope (No1) | ATP [cell envelope] + 1-phosphatidyl-1D-myo-inositol 4-phosphate (1-16:0, 2-18:1) [cell envelope] + 0.00015525 prot_P38994 [cytoplasm] -> H+ [cell envelope] + ADP [cell envelope] + 1-phosphatidyl-1D-myo-inositol 4,5-bisphosphate (1-16:0, 2-18:1) [cell envelope] | several | - | MSS4 [YDR208W] | -
arm_r_3196: PI 4,5-P2 phosphatase (1-16:0, 2-18:1), cell envelope (arm) | 1-phosphatidyl-1D-myo-inositol 4,5-bisphosphate (1-16:0, 2-18:1) + H2O -> pmet_r_3196 | cell envelope | - | INP51 [YIL002C] or INP52 [YNL106C] or INP53 [YOR109W] | -
r_3196No1: PI 4,5-P2 phosphatase (1-16:0, 2-18:1), cell envelope (No1) | 2.5253e-05 prot_P40559 [cytoplasm] + pmet_r_3196 [cell envelope] -> 1-phosphatidyl-1D-myo-inositol 4-phosphate (1-16:0, 2-18:1) [cell envelope] + phosphate [cell envelope] | several | - | INP51 [YIL002C] | -
arm_r_3148: PI 4-P phosphatase (1-16:0, 2-18:1), cell envelope (arm) | 1-phosphatidyl-1D-myo-inositol 4-phosphate (1-16:0, 2-18:1) + H2O -> pmet_r_3148 | cell envelope | - | INP52 [YNL106C] or INP53 [YOR109W] | -
r_3148No1: PI 4-P phosphatase (1-16:0, 2-18:1), cell envelope (No1) | 2.5253e-05 prot_P50942 [cytoplasm] + pmet_r_3148 [cell envelope] -> 1-phosphatidyl-1D-myo-inositol (1-16:0, 2-18:1) [cell envelope] + phosphate [cell envelope] | several | - | INP52 [YNL106C] | -
r_3148No2: PI 4-P phosphatase (1-16:0, 2-18:1), cell envelope (No2) | 2.5253e-05 prot_Q12271 [cytoplasm] + pmet_r_3148 [cell envelope] -> 1-phosphatidyl-1D-myo-inositol (1-16:0, 2-18:1) [cell envelope] + phosphate [cell envelope] | several | - | INP53 [YOR109W] | -
r_3196No2: PI 4,5-P2 phosphatase (1-16:0, 2-18:1), cell envelope (No2) | 2.5253e-05 prot_P50942 [cytoplasm] + pmet_r_3196 [cell envelope] -> 1-phosphatidyl-1D-myo-inositol 4-phosphate (1-16:0, 2-18:1) [cell envelope] + phosphate [cell envelope] | several | - | INP52 [YNL106C] | -
r_3196No3: PI 4,5-P2 phosphatase (1-16:0, 2-18:1), cell envelope (No3) | 2.5253e-05 prot_Q12271 [cytoplasm] + pmet_r_3196 [cell envelope] -> 1-phosphatidyl-1D-myo-inositol 4-phosphate (1-16:0, 2-18:1) [cell envelope] + phosphate [cell envelope] | several | - | INP53 [YOR109W] | -
r_2824No2: phosphatidylinositol 4-kinase (1-16:0, 2-18:1), cell envelope (No2) | 0.00010028 prot_P37297 [cytoplasm] + pmet_r_2824 [cell envelope] -> H+ [cell envelope] + ADP [cell envelope] + 1-phosphatidyl-1D-myo-inositol 4-phosphate (1-16:0, 2-18:1) [cell envelope] | several | - | STT4 [YLR305C] | -
r_3116No2: PI 3-P phosphatase (1-16:0, 2-18:1), cell envelope (No2) | 2.5253e-05 prot_Q12271 [cytoplasm] + pmet_r_3116 [cell envelope] -> 1-phosphatidyl-1D-myo-inositol (1-16:0, 2-18:1) [cell envelope] + phosphate [cell envelope] | several | - | INP53 [YOR109W] | -
r_3180No2: PI 3,5-P2 phosphatase (1-16:0, 2-18:1), cell envelope (No2) | 2.5253e-05 prot_Q12271 [cytoplasm] + pmet_r_3180 [cell envelope] -> phosphate [cell envelope] + 1-phosphatidyl-1D-myo-inositol 3-phosphate (1-16:0, 2-18:1) [cell envelope] | several | - | INP53 [YOR109W] | -
arm_r_3181: PI 3,5-P2 phosphatase (1-16:1, 2-18:1), cell envelope (arm) | H2O + 1-phosphatidyl-1D-myo-inositol 3,5-bisphosphate (1-16:1, 2-18:1) -> pmet_r_3181 | cell envelope | - | INP52 [YNL106C] or INP53 [YOR109W] | -
r_3181No1: PI 3,5-P2 phosphatase (1-16:1, 2-18:1), cell envelope (No1) | 2.5253e-05 prot_P50942 [cytoplasm] + pmet_r_3181 [cell envelope] -> phosphate [cell envelope] + 1-phosphatidyl-1D-myo-inositol 3-phosphate (1-16:1, 2-18:1) [cell envelope] | several | - | INP52 [YNL106C] | -
arm_r_3117: PI 3-P phosphatase (1-16:1, 2-18:1), cell envelope (arm) | H2O + 1-phosphatidyl-1D-myo-inositol 3-phosphate (1-16:1, 2-18:1) -> pmet_r_3117 | cell envelope | - | INP52 [YNL106C] or INP53 [YOR109W] | -
r_3117No1: PI 3-P phosphatase (1-16:1, 2-18:1), cell envelope (No1) | 2.5253e-05 prot_P50942 [cytoplasm] + pmet_r_3117 [cell envelope] -> 1-phosphatidyl-1D-myo-inositol (1-16:1, 2-18:1) [cell envelope] + phosphate [cell envelope] | several | - | INP52 [YNL106C] | -
arm_r_2825: phosphatidylinositol 4-kinase (1-16:1, 2-18:1), cell envelope (arm) | ATP + 1-phosphatidyl-1D-myo-inositol (1-16:1, 2-18:1) -> pmet_r_2825 | cell envelope | - | LSB6 [YJL100W] or STT4 [YLR305C] | -
r_2825No1: phosphatidylinositol 4-kinase (1-16:1, 2-18:1), cell envelope (No1) | 0.00010028 prot_P42951 [cytoplasm] + pmet_r_2825 [cell envelope] -> H+ [cell envelope] + ADP [cell envelope] + 1-phosphatidyl-1D-myo-inositol 4-phosphate (1-16:1, 2-18:1) [cell envelope] | several | - | LSB6 [YJL100W] | -
r_2873No1: PI 4-P 5-kinase (1-16:1, 2-18:1), cell envelope (No1) | ATP [cell envelope] + 1-phosphatidyl-1D-myo-inositol 4-phosphate (1-16:1, 2-18:1) [cell envelope] + 0.00015525 prot_P38994 [cytoplasm] -> H+ [cell envelope] + ADP [cell envelope] + 1-phosphatidyl-1D-myo-inositol 4,5-bisphosphate (1-16:1, 2-18:1) [cell envelope] | several | - | MSS4 [YDR208W] | -
arm_r_3197: PI 4,5-P2 phosphatase (1-16:1, 2-18:1), cell envelope (arm) | 1-phosphatidyl-1D-myo-inositol 4,5-bisphosphate (1-16:1, 2-18:1) + H2O -> pmet_r_3197 | cell envelope | - | INP51 [YIL002C] or INP52 [YNL106C] or INP53 [YOR109W] | -
r_3197No1: PI 4,5-P2 phosphatase (1-16:1, 2-18:1), cell envelope (No1) | 2.5253e-05 prot_P40559 [cytoplasm] + pmet_r_3197 [cell envelope] -> 1-phosphatidyl-1D-myo-inositol 4-phosphate (1-16:1, 2-18:1) [cell envelope] + phosphate [cell envelope] | several | - | INP51 [YIL002C] | -
arm_r_3149: PI 4-P phosphatase (1-16:1, 2-18:1), cell envelope (arm) | 1-phosphatidyl-1D-myo-inositol 4-phosphate (1-16:1, 2-18:1) + H2O -> pmet_r_3149 | cell envelope | - | INP52 [YNL106C] or INP53 [YOR109W] | -
r_3149No1: PI 4-P phosphatase (1-16:1, 2-18:1), cell envelope (No1) | 2.5253e-05 prot_P50942 [cytoplasm] + pmet_r_3149 [cell envelope] -> 1-phosphatidyl-1D-myo-inositol (1-16:1, 2-18:1) [cell envelope] + phosphate [cell envelope] | several | - | INP52 [YNL106C] | -
r_3149No2: PI 4-P phosphatase (1-16:1, 2-18:1), cell envelope (No2) | 2.5253e-05 prot_Q12271 [cytoplasm] + pmet_r_3149 [cell envelope] -> 1-phosphatidyl-1D-myo-inositol (1-16:1, 2-18:1) [cell envelope] + phosphate [cell envelope] | several | - | INP53 [YOR109W] | -
r_3197No2: PI 4,5-P2 phosphatase (1-16:1, 2-18:1), cell envelope (No2) | 2.5253e-05 prot_P50942 [cytoplasm] + pmet_r_3197 [cell envelope] -> 1-phosphatidyl-1D-myo-inositol 4-phosphate (1-16:1, 2-18:1) [cell envelope] + phosphate [cell envelope] | several | - | INP52 [YNL106C] | -
r_3197No3: PI 4,5-P2 phosphatase (1-16:1, 2-18:1), cell envelope (No3) | 2.5253e-05 prot_Q12271 [cytoplasm] + pmet_r_3197 [cell envelope] -> 1-phosphatidyl-1D-myo-inositol 4-phosphate (1-16:1, 2-18:1) [cell envelope] + phosphate [cell envelope] | several | - | INP53 [YOR109W] | -
r_2825No2: phosphatidylinositol 4-kinase (1-16:1, 2-18:1), cell envelope (No2) | 0.00010028 prot_P37297 [cytoplasm] + pmet_r_2825 [cell envelope] -> H+ [cell envelope] + ADP [cell envelope] + 1-phosphatidyl-1D-myo-inositol 4-phosphate (1-16:1, 2-18:1) [cell envelope] | several | - | STT4 [YLR305C] | -
r_3117No2: PI 3-P phosphatase (1-16:1, 2-18:1), cell envelope (No2) | 2.5253e-05 prot_Q12271 [cytoplasm] + pmet_r_3117 [cell envelope] -> 1-phosphatidyl-1D-myo-inositol (1-16:1, 2-18:1) [cell envelope] + phosphate [cell envelope] | several | - | INP53 [YOR109W] | -
r_3181No2: PI 3,5-P2 phosphatase (1-16:1, 2-18:1), cell envelope (No2) | 2.5253e-05 prot_Q12271 [cytoplasm] + pmet_r_3181 [cell envelope] -> phosphate [cell envelope] + 1-phosphatidyl-1D-myo-inositol 3-phosphate (1-16:1, 2-18:1) [cell envelope] | several | - | INP53 [YOR109W] | -
arm_r_3182: PI 3,5-P2 phosphatase (1-18:0, 2-18:1), cell envelope (arm) | H2O + 1-phosphatidyl-1D-myo-inositol 3,5-bisphosphate (1-18:0, 2-18:1) -> pmet_r_3182 | cell envelope | - | INP52 [YNL106C] or INP53 [YOR109W] | -
r_3182No1: PI 3,5-P2 phosphatase (1-18:0, 2-18:1), cell envelope (No1) | 2.5253e-05 prot_P50942 [cytoplasm] + pmet_r_3182 [cell envelope] -> phosphate [cell envelope] + 1-phosphatidyl-1D-myo-inositol 3-phosphate (1-18:0, 2-18:1) [cell envelope] | several | - | INP52 [YNL106C] | -
arm_r_3118: PI 3-P phosphatase (1-18:0, 2-18:1), cell envelope (arm) | H2O + 1-phosphatidyl-1D-myo-inositol 3-phosphate (1-18:0, 2-18:1) -> pmet_r_3118 | cell envelope | - | INP52 [YNL106C] or INP53 [YOR109W] | -
r_3118No1: PI 3-P phosphatase (1-18:0, 2-18:1), cell envelope (No1) | 2.5253e-05 prot_P50942 [cytoplasm] + pmet_r_3118 [cell envelope] -> 1-phosphatidyl-1D-myo-inositol (1-18:0, 2-18:1) [cell envelope] + phosphate [cell envelope] | several | - | INP52 [YNL106C] | -
arm_r_2826: phosphatidylinositol 4-kinase (1-18:0, 2-18:1), cell envelope (arm) | ATP + 1-phosphatidyl-1D-myo-inositol (1-18:0, 2-18:1) -> pmet_r_2826 | cell envelope | - | LSB6 [YJL100W] or STT4 [YLR305C] | -
r_2826No1: phosphatidylinositol 4-kinase (1-18:0, 2-18:1), cell envelope (No1) | 0.00010028 prot_P42951 [cytoplasm] + pmet_r_2826 [cell envelope] -> H+ [cell envelope] + ADP [cell envelope] + 1-phosphatidyl-1D-myo-inositol 4-phosphate (1-18:0, 2-18:1) [cell envelope] | several | - | LSB6 [YJL100W] | -
r_2874No1: PI 4-P 5-kinase (1-18:0, 2-18:1), cell envelope (No1) | ATP [cell envelope] + 1-phosphatidyl-1D-myo-inositol 4-phosphate (1-18:0, 2-18:1) [cell envelope] + 0.00015525 prot_P38994 [cytoplasm] -> H+ [cell envelope] + ADP [cell envelope] + 1-phosphatidyl-1D-myo-inositol 4,5-bisphosphate (1-18:0, 2-18:1) [cell envelope] | several | - | MSS4 [YDR208W] | -
arm_r_3198: PI 4,5-P2 phosphatase (1-18:0, 2-18:1), cell envelope (arm) | 1-phosphatidyl-1D-myo-inositol 4,5-bisphosphate (1-18:0, 2-18:1) + H2O -> pmet_r_3198 | cell envelope | - | INP51 [YIL002C] or INP52 [YNL106C] or INP53 [YOR109W] | -
r_3198No1: PI 4,5-P2 phosphatase (1-18:0, 2-18:1), cell envelope (No1) | 2.5253e-05 prot_P40559 [cytoplasm] + pmet_r_3198 [cell envelope] -> 1-phosphatidyl-1D-myo-inositol 4-phosphate (1-18:0, 2-18:1) [cell envelope] + phosphate [cell envelope] | several | - | INP51 [YIL002C] | -
arm_r_3150: PI 4-P phosphatase (1-18:0, 2-18:1), cell envelope (arm) | 1-phosphatidyl-1D-myo-inositol 4-phosphate (1-18:0, 2-18:1) + H2O -> pmet_r_3150 | cell envelope | - | INP52 [YNL106C] or INP53 [YOR109W] | -
r_3150No1: PI 4-P phosphatase (1-18:0, 2-18:1), cell envelope (No1) | 2.5253e-05 prot_P50942 [cytoplasm] + pmet_r_3150 [cell envelope] -> 1-phosphatidyl-1D-myo-inositol (1-18:0, 2-18:1) [cell envelope] + phosphate [cell envelope] | several | - | INP52 [YNL106C] | -
r_3150No2: PI 4-P phosphatase (1-18:0, 2-18:1), cell envelope (No2) | 2.5253e-05 prot_Q12271 [cytoplasm] + pmet_r_3150 [cell envelope] -> 1-phosphatidyl-1D-myo-inositol (1-18:0, 2-18:1) [cell envelope] + phosphate [cell envelope] | several | - | INP53 [YOR109W] | -
r_3198No2: PI 4,5-P2 phosphatase (1-18:0, 2-18:1), cell envelope (No2) | 2.5253e-05 prot_P50942 [cytoplasm] + pmet_r_3198 [cell envelope] -> 1-phosphatidyl-1D-myo-inositol 4-phosphate (1-18:0, 2-18:1) [cell envelope] + phosphate [cell envelope] | several | - | INP52 [YNL106C] | -
r_3198No3: PI 4,5-P2 phosphatase (1-18:0, 2-18:1), cell envelope (No3) | 2.5253e-05 prot_Q12271 [cytoplasm] + pmet_r_3198 [cell envelope] -> 1-phosphatidyl-1D-myo-inositol 4-phosphate (1-18:0, 2-18:1) [cell envelope] + phosphate [cell envelope] | several | - | INP53 [YOR109W] | -
r_2826No2: phosphatidylinositol 4-kinase (1-18:0, 2-18:1), cell envelope (No2) | 0.00010028 prot_P37297 [cytoplasm] + pmet_r_2826 [cell envelope] -> H+ [cell envelope] + ADP [cell envelope] + 1-phosphatidyl-1D-myo-inositol 4-phosphate (1-18:0, 2-18:1) [cell envelope] | several | - | STT4 [YLR305C] | -
r_3118No2: PI 3-P phosphatase (1-18:0, 2-18:1), cell envelope (No2) | 2.5253e-05 prot_Q12271 [cytoplasm] + pmet_r_3118 [cell envelope] -> 1-phosphatidyl-1D-myo-inositol (1-18:0, 2-18:1) [cell envelope] + phosphate [cell envelope] | several | - | INP53 [YOR109W] | -
r_3182No2: PI 3,5-P2 phosphatase (1-18:0, 2-18:1), cell envelope (No2) | 2.5253e-05 prot_Q12271 [cytoplasm] + pmet_r_3182 [cell envelope] -> phosphate [cell envelope] + 1-phosphatidyl-1D-myo-inositol 3-phosphate (1-18:0, 2-18:1) [cell envelope] | several | - | INP53 [YOR109W] | -
arm_r_3183: PI 3,5-P2 phosphatase (1-18:1, 2-18:1), cell envelope (arm) | H2O + 1-phosphatidyl-1D-myo-inositol 3,5-bisphosphate (1-18:1, 2-18:1) -> pmet_r_3183 | cell envelope | - | INP52 [YNL106C] or INP53 [YOR109W] | -
r_3183No1: PI 3,5-P2 phosphatase (1-18:1, 2-18:1), cell envelope (No1) | 2.5253e-05 prot_P50942 [cytoplasm] + pmet_r_3183 [cell envelope] -> phosphate [cell envelope] + 1-phosphatidyl-1D-myo-inositol 3-phosphate (1-18:1, 2-18:1) [cell envelope] | several | - | INP52 [YNL106C] | -
arm_r_3119: PI 3-P phosphatase (1-18:1, 2-18:1), cell envelope (arm) | H2O + 1-phosphatidyl-1D-myo-inositol 3-phosphate (1-18:1, 2-18:1) -> pmet_r_3119 | cell envelope | - | INP52 [YNL106C] or INP53 [YOR109W] | -
r_3119No1: PI 3-P phosphatase (1-18:1, 2-18:1), cell envelope (No1) | 2.5253e-05 prot_P50942 [cytoplasm] + pmet_r_3119 [cell envelope] -> 1-phosphatidyl-1D-myo-inositol (1-18:1, 2-18:1) [cell envelope] + phosphate [cell envelope] | several | - | INP52 [YNL106C] | -